Pathway: Base excision repair - Yersinia enterocolitica 2516-87
KEGG pathway yet03410
Organism: Yersinia enterocolitica 2516-87 (Prokaryotes > Bacteria > Enterobacteria > Yersinia)
The steps and any description are KEGG's general ones. This genome's genes are matched to them by orthology.
Class: Genetic Information Processing > Replication and repair

Base excision repair (BER) is the predominant DNA damage repair pathway for the processing of small base lesions, derived from oxidation and alkylation damages. BER is normally defined as DNA repair initiated by lesion-specific DNA glycosylases and completed by either of the two sub-pathways: short-patch BER where only one nucleotide is replaced and long-patch BER where 2-13 nucleotides are replaced. Each sub-pathway of BER relies on the formation of protein complexes that assemble at the site of the DNA lesion and facilitate repair in a coordinated fashion. This process of complex formation appears to provide an increase in specificity and efficiency to the BER pathway, thereby facilitating the maintenance of genome integrity by preventing the accumulation of highly toxic repair intermediates.

## Genes
- nth (CH48_3865): endonuclease III [K10773; EC 3.2.2.-, 4.2.99.18]
- ung (CH48_608): uracil-DNA glycosylase [K03648; EC 3.2.2.27]
- mutY (CH48_2412): A/G-specific adenine glycosylase [K03575; EC 3.2.2.31]
- mutM (CH48_1747): DNA-formamidopyrimidine glycosylase [K10563; EC 3.2.2.23, 4.2.99.18]
- CH48_3336: hhH-GPD superbase excision DNA repair family protein [K01247; EC 3.2.2.21]
- tag (CH48_1613): DNA-3-methyladenine glycosylase I family protein [K01246; EC 3.2.2.20]
- xth (CH48_3943): exodeoxyribonuclease III [K01142; EC 3.1.11.2]
- CH48_195: apurinic endonuclease family protein [K01151; EC 3.1.21.2]
- polA (CH48_1703): DNA polymerase I [K02335; EC 2.7.7.7]
- recJ (CH48_833): single-stranded-DNA-specific exonuclease RecJ [K07462; EC 3.1.-.-]
- ligA (CH48_412): DNA ligase, NAD-dependent [K01972; EC 6.5.1.2]
